158847.0 (lanl/friendlyNets): biotin biosynthesis I
Organism: Megamonas hypermegale
6 reactions and 4 genes.
The model file names no subsystems; reactions are grouped by the subsystem or pathway that their identifiers have in BiGG, VMH, KEGG or MetaCyc, so a group may be only a fragment of its pathway.

1. 3-oxo-glutaryl-[acp] methyl ester synthase (rxn47768_c0)
   Malonyl-acp-methyl-ester + Malonyl-acyl-carrierprotein- <=> CO2 + ACP + 3-Ketoglutaryl-ACP-methyl-ester  (cytosol)
   Genes: SNV00509.1

2. 3-oxo-glutaryl-[acp] methyl ester reductase (rxn21857_c0), EC 1.1.1.100
   3-Ketoglutaryl-ACP-methyl-ester + NADPH + H+ <=> 3-Hydroxyglutaryl-ACP-methyl-ester + NADP  (cytosol)
   Genes: SNV00519.1

3. RXN-11477 (rxn21858_c0), EC 4.2.1.59
   3-Hydroxyglutaryl-ACP-methyl-ester => Enoylglutaryl-ACP-methyl-esters + H2O  (cytosol)
   Genes: SNU94341.1

4. 3-oxo-pimeloyl-[acp] methyl ester reductase (rxn21861_c0), EC 1.1.1.100
   3-Ketopimeloyl-ACP-methyl-esters + NADPH + H+ <=> NADP + 3-hydroxypimeloyl-ACP-methyl-esters  (cytosol)
   Genes: SNV00519.1

5. RXN-11481 (rxn21862_c0), EC 4.2.1.59
   3-hydroxypimeloyl-ACP-methyl-esters => Enoylpimeloyl-ACP-methyl-esters + H2O  (cytosol)
   Genes: SNU94341.1

6. biotin synthase (rxn17731_c0), EC 2.8.1.6
   2 S-Adenosyl-L-methionine + L-Cysteine + Dethiobiotin => L-Alanine + 2 L-Methionine + BIOT + 2 5'-Deoxyadenosine  (cytosol)
   Genes: SNV01448.1

Genes: SNV00519.1, SNU94341.1, SNV00509.1, SNV01448.1